Glycerophospholipid metabolism in Escherichia coli 8 0586 (part 1 of 2)
Subsystem of AGORA2 Escherichia coli 8 0586, a genome-scale metabolic model of Escherichia coli 8 0586, version 2.01. It holds 209 reactions and 78 genes.

1. 2-Acyl-1-(1-alkenyl)-sn-glycero-3-phosphate hydrolase (AAGPH)
   2-Acyl-1-(1-Alkenyl)-Sn-Glycero-3-Phosphate + Water <=> 1-Alkenyl-2-acylglycerol + 2 proton + hydrogenphosphate  (cytosol)
   Genes: WP_001302045.1

2. CDPcholine:1-alkenyl-2-acylglycerol cholinephosphotransferase (AAGCPT)
   1-Alkenyl-2-acylglycerol + CDPcholine <=> Choline plasmalogen + CMP + proton  (cytosol)
   Genes: WP_001295633.1

3. Acetyl-CoA:1-alkyl-sn-glycero-3-phosphate 2-O-acetyltransferase (AGPAT)
   1-alkyl-sn-glycerol 3-phosphate(1-) + Acetyl-CoA + proton <=> 2-Acetyl-1-alkyl-sn-glycero-3-phosphate + Coenzyme A  (cytosol)
   Genes: BD70_RS13600 or WP_000989419.1

4. 14-methyl-hexa-decanoyl-ACP[acyl-carrier-protein] transferase (AIHPDCOATA), EC 2.3.1.180
   14-methyl-hexa-decanoyl-ACP + Coenzyme A <=> acyl carrier protein + fa12coa,Anteiso-C17:0 CoA Anteisoheptadecanoyl-CoA  (cytosol)
   Genes: BD70_RS30320 or BD70_RS08595 or BD70_RS07695
   MetaNetX MNXR53361

5. 2-methylbutanoyl-CoA[acyl-carrier-protein] transferase (2MBCOATA), EC 2.3.1.180
   2-methylbutanoyl-CoA(4-) + acyl carrier protein <=> 2-methylbutanoyl-ACP,2-methylbutyryl-ACP + Coenzyme A  (cytosol)
   Genes: BD70_RS07695 or BD70_RS08595 or BD70_RS30320
   MetaNetX MNXR53357

6. 12-methyl-tetra-decanoyl-ACP[acyl-carrier-protein] transferase (AIPDCOATA), EC 2.3.1.180
   12-methyl-tetra-decanoyl-ACP + Coenzyme A <=> acyl carrier protein + fa4coa,Anteiso-C15:0 CoA Anteisopentadecanoyl-CoA  (cytosol)
   Genes: BD70_RS30320 or BD70_RS07695 or BD70_RS08595
   MetaNetX MNXR53360

7. 2-methylpropionyl-CoA[acyl-carrier-protein] transferase (IBCOATA), EC 2.3.1.180
   acyl carrier protein + isobutyryl-CoA(4-) <=> 2-methylpropionyl-ACP,isobutyryl-ACP + Coenzyme A  (cytosol)
   Genes: BD70_RS30320 or BD70_RS08595 or BD70_RS07695
   MetaNetX MNXR53359

8. 14-methyl-pentadecanoyl-ACP[acyl-carrier-protein] transferase (IHDCOATA), EC 2.3.1.180
   14-methyl-pentadecanoyl-ACP + Coenzyme A <=> acyl carrier protein + fa6coa,Iso-C16:0 CoA Isohexadecanoyl-CoA  (cytosol)
   Genes: BD70_RS07695 or BD70_RS08595 or BD70_RS30320
   MetaNetX MNXR53365

9. 15-methyl-hexa-decanoyl-ACP[acyl-carrier-protein] transferase (IHPDCOATA), EC 2.3.1.180
   15-methyl-hexa-decanoyl-ACP + Coenzyme A <=> acyl carrier protein + fa11coa, Iso-C17:0 CoA Isoheptadecanoyl-CoA  (cytosol)
   Genes: BD70_RS07695 or BD70_RS08595 or BD70_RS30320
   MetaNetX MNXR53363

10. 13-methyl-tetra-decanoyl-ACP[acyl-carrier-protein] transferase (IPDCOATA), EC 2.3.1.180
   13-methyl-tetra-decanoyl-ACP + Coenzyme A <=> acyl carrier protein + fa3coa,Iso-C15:0 CoA Isopentadecanoyl-CoA  (cytosol)
   Genes: BD70_RS30320 or BD70_RS07695 or BD70_RS08595
   MetaNetX MNXR53362

11. 12-methyl-tridecanoyl-ACP[acyl-carrier-protein] transferase (ITDCOATA), EC 2.3.1.180
   12-methyl-tridecanoyl-ACP + Coenzyme A <=> acyl carrier protein + fa1coa,Iso-C14:0 CoA Isotetradecanoyl-CoA  (cytosol)
   Genes: BD70_RS30320 or BD70_RS08595 or BD70_RS07695
   MetaNetX MNXR53364

12. 3-methylbutanoyl-CoA[acyl-carrier-protein] transferase (IVCOATA), EC 2.3.1.180
   acyl carrier protein + Isovaleryl-CoA <=> 3-methylbutanoyl-ACP,isovaleryl-ACP + Coenzyme A  (cytosol)
   Genes: BD70_RS30320 or BD70_RS07695 or BD70_RS08595
   MetaNetX MNXR53358

13. hexadecanoyl-ACP[acyl-carrier-protein] transferase (PMTCOATA), EC 2.3.1.180
   Coenzyme A + Palmitoyl-ACP (n-C16:0ACP) <=> acyl carrier protein + Palmitoyl-CoA (n-C16:0CoA)  (cytosol)
   Genes: BD70_RS08595 or BD70_RS07695 or BD70_RS30320
   MetaNetX MNXR78083

14. stearyl-ACP[acyl-carrier-protein] transferase (STCOATA), EC 2.3.1.180
   Coenzyme A + Octadecanoyl-ACP (n-C18:0ACP) <=> acyl carrier protein + Stearoyl-CoA (n-C18:0CoA)  (cytosol)
   Genes: BD70_RS30320 or BD70_RS07695 or BD70_RS08595
   MetaNetX MNXR53368

15. tetradecanoyl-ACP[acyl-carrier-protein] transferase (TDCOATA), EC 2.3.1.180
   Coenzyme A + Myristoyl-ACP (n-C14:0ACP) <=> acyl carrier protein + Tetradecanoyl-CoA (n-C14:0CoA)  (cytosol)
   Genes: BD70_RS30320 or BD70_RS07695 or BD70_RS08595
   MetaNetX MNXR53366

16. myristoyl-1-acylglycerol-3-phosphate O-acyltransferase (ACOAAGPAT140), EC 2.3.1.51
   1-tetradecanoyl-sn-glycerol 3-phosphate + Tetradecanoyl-CoA (n-C14:0CoA) => Coenzyme A + 1,2-ditetradecanoyl-sn-glycerol 3-phosphate  (cytosol)
   Genes: WP_001412666.1 or WP_000965712.1 or BD70_RS21990
   MetaNetX MNXR94333

17. CDP-diacylglycerol synthetase (n-C14:0) (DASYN140), EC 2.7.7.41
   CTP + proton + 1,2-ditetradecanoyl-sn-glycerol 3-phosphate => CDP-1,2-ditetradecanoylglycerol + Diphosphate  (cytosol)
   Genes: BD70_RS02265 or WP_000922446.1 or BD70_RS11460 or WP_000890958.1
   MetaNetX MNXR82152

18. CDP-Diacylglycerol pyrophostatase (n-C14:0) (CDAPPA140), EC 3.6.1.26
   CDP-1,2-ditetradecanoylglycerol + Water => CMP + 2 proton + 1,2-ditetradecanoyl-sn-glycerol 3-phosphate  (cytosol)
   Genes: BD70_RS27030 or WP_000708998.1
   MetaNetX MNXR81884

19. Phosphatidylglycerol synthase (n-C14:0) (PGSA140), EC 2.7.8.5
   CDP-1,2-ditetradecanoylglycerol + Glycerol 3-phosphate => CMP + proton + Phosphatidylglycerophosphate (ditetradecanoyl, n-C14:0)  (cytosol)
   Genes: WP_001160187.1 or BD70_RS14635 or BD70_RS11455
   MetaNetX MNXR69693

20. phosphatidylglycerol phosphate phosphatase (n-C14:0) (PGPP140), EC 3.1.3.27
   Water + Phosphatidylglycerophosphate (ditetradecanoyl, n-C14:0) => Phosphatidylglycerol (ditetradecanoyl, n-C14:0) + hydrogenphosphate  (cytosol)
   Genes: (WP_000154043.1 or BD70_RS03860) or (BD70_RS10895 or WP_001256538.1)
   MetaNetX MNXR94243

21. myristoyl-cardiolipin synthase (CLPNS140), EC 2.7.8.-
   2 Phosphatidylglycerol (ditetradecanoyl, n-C14:0) <=> cardiolipin (tetratetradecanoyl, n-C14:0) + Glycerol  (cytosol)
   Genes: BD70_RS10190 or BD70_RS06065
   MetaNetX MNXR94338

22. palmitoyl-cardiolipin synthase (CLPNS160), EC 2.7.8.-
   2 Phosphatidylglycerol (dihexadecanoyl, n-C16:0) <=> cardiolipin (tetrahexadecanoyl, n-C16:0) + Glycerol  (cytosol)
   Genes: BD70_RS06065 or BD70_RS10190
   MetaNetX MNXR80553

23. stearoyl-cardiolipin synthase (CLPNS180), EC 2.7.8.-
   2 Phosphatidylglycerol (dioctadecanoyl, n-C18:0) <=> cardiolipin (tetraoctadecanoyl, n-C18:0) + Glycerol  (cytosol)
   Genes: BD70_RS10190 or BD70_RS06065
   MetaNetX MNXR80555

24. anteisopentadecanoyl-cardiolipin synthase (CLPNSAI15), EC 2.7.8.-
   2 Phosphatidylglycerol (12-methyl-tetradecanoyl, anteiso-C15) <=> cardiolipin (12-methyl-tetradecanoyl, anteiso-C15) + Glycerol  (cytosol)
   Genes: BD70_RS06065 or BD70_RS10190
   MetaNetX MNXR80560

25. anteisoheptadecanoyl-cardiolipin synthase (CLPNSAI17), EC 2.7.8.-
   2 Phosphatidylglycerol (14-methyl-hexadecanoyl, anteiso-C17) <=> cardiolipin (14-methyl-hexadecanoyl, anteiso-C17) + Glycerol  (cytosol)
   Genes: BD70_RS10190 or BD70_RS06065
   MetaNetX MNXR80557

26. isotetradecanoyl-cardiolipin synthase (CLPNSI14), EC 2.7.8.-
   2 Phosphatidylglycerol (12-methyltridecanoyl, iso-C14) <=> cardiolipin (12-methyl-tridecanoyl, iso-C14) + Glycerol  (cytosol)
   Genes: BD70_RS06065 or BD70_RS10190
   MetaNetX MNXR80558

27. isopentadecanoyl-cardiolipin synthase (CLPNSI15), EC 2.7.8.-
   2 Phosphatidylglycerol (13-methyltetradecanoyl, iso-C15) <=> cardiolipin (13-methyl-tetradecanoyl, iso-C15) + Glycerol  (cytosol)
   Genes: BD70_RS06065 or BD70_RS10190
   MetaNetX MNXR80559

28. isohexadecanoyl-cardiolipin synthase (CLPNSI16), EC 2.7.8.-
   2 Phosphatidylglycerol (14-methylpentadecanoyl, iso-C16) <=> cardiolipin (14-methyl-pentadecanoyl, iso-C16) + Glycerol  (cytosol)
   Genes: BD70_RS06065 or BD70_RS10190
   MetaNetX MNXR80561

29. isoheptadecanoyl-cardiolipin synthase (CLPNSI17), EC 2.7.8.-
   2 Phosphatidylglycerol (15-methyl-hexadecanoyl, iso-C17) <=> cardiolipin (15-methyl-hexadecanoyl, iso-C17) + Glycerol  (cytosol)
   Genes: BD70_RS06065 or BD70_RS10190
   MetaNetX MNXR80556

30. Glycerol dehydrogenase (GLYCDx), EC 1.1.1.6
   Glycerol + Nicotinamide adenine dinucleotide => glycerone + proton + Nicotinamide adenine dinucleotide - reduced  (cytosol)
   Genes: (BD70_RS04755 or BD70_RS27215 or WP_000374012.1) or (BD70_RS27215 or WP_000374012.1 or BD70_RS04755)
   MetaNetX MNXR69172

31. Glycerol Kinase (GLYK), EC 2.7.1.30
   ATP + Glycerol => ADP + Glycerol 3-phosphate + proton  (cytosol)
   Genes: BD70_RS27070 or WP_000136788.1
   Rhea 21647; KEGG R00847; MetaNetX MNXR100348

32. glycerol-3-phosphate acyltransferase (C12:0) (G3PAT120), EC 2.3.1.15
   Dodecanoyl-ACP (n-C12:0ACP) + Glycerol 3-phosphate => 1-acyl-sn-glycerol 3-phosphate(2-) + acyl carrier protein  (cytosol)
   Genes: (BD70_RS27925 or WP_001473719.1) or (BD70_RS22200 and BD70_RS08585)
   MetaNetX MNXR55513

33. 1-tetradecanoyl-sn-glycerol 3-phosphate O-acyltransferase (n-C12:0) (AGPAT120), EC 2.3.1.51
   1-acyl-sn-glycerol 3-phosphate(2-) + Dodecanoyl-ACP (n-C12:0ACP) => acyl carrier protein + 1,2-didodecanoyl-sn-glycerol 3-phosphate  (cytosol)
   Genes: BD70_RS21990 or WP_001412666.1 or WP_000965712.1
   MetaNetX MNXR68311

34. CDP-diacylglycerol synthetase (n-C12:0) (DASYN120), EC 2.7.7.41
   CTP + proton + 1,2-didodecanoyl-sn-glycerol 3-phosphate => CDP-1,2-didodecanoylglycerol + Diphosphate  (cytosol)
   Genes: WP_000922446.1 or BD70_RS02265 or WP_000890958.1 or BD70_RS11460
   MetaNetX MNXR68647

35. CDP-Diacylglycerol pyrophostatase (n-C12:0) (CDAPPA120), EC 3.6.1.26
   CDP-1,2-didodecanoylglycerol + Water => CMP + 2 proton + 1,2-didodecanoyl-sn-glycerol 3-phosphate  (cytosol)
   Genes: BD70_RS27030 or WP_000708998.1
   MetaNetX MNXR68488

36. Phosphatidylglycerol synthase (n-C12:0) (PGSA120), EC 2.7.8.5
   CDP-1,2-didodecanoylglycerol + Glycerol 3-phosphate => CMP + proton + Phosphatidylglycerophosphate (didodecanoyl, n-C12:0)  (cytosol)
   Genes: BD70_RS11455 or BD70_RS14635 or WP_001160187.1
   MetaNetX MNXR69692

37. phosphatidylglycerol phosphate phosphatase (n-C14:0) (PGPP120), EC 3.1.3.27
   Water + Phosphatidylglycerophosphate (didodecanoyl, n-C12:0) => Phosphatidylglycerol (didodecanoyl, n-C12:0) + hydrogenphosphate  (cytosol)
   Genes: (BD70_RS03860 or WP_000154043.1) or (WP_001256538.1 or BD70_RS10895)
   MetaNetX MNXR69680

38. Phosphatidylserine syntase (n-C12:0) (PSSA120), EC 2.7.8.8
   CDP-1,2-didodecanoylglycerol + L-serine => CMP + proton + phosphatidylserine (didodecanoyl, n-C12:0)  (cytosol)
   Genes: BD70_RS19700
   MetaNetX MNXR69812

39. Phosphatidylserine decarboxylase (n-C12:0) (PSD120), EC 4.1.1.65
   proton + phosphatidylserine (didodecanoyl, n-C12:0) => Carbon dioxide + phosphatidylethanolamine (didodecanoyl, n-C12:0)  (cytosol)
   Genes: BD70_RS28555
   MetaNetX MNXR84034

40. Lysophospholipase L1 (2-acylglycerophosphotidate, n-C12:0) (LPLIPAL1A120), EC 3.1.1.5
   1-acyl-sn-glycerol 3-phosphate(2-) + Water => laurate + Glycerol 3-phosphate + proton  (cytosol)
   Genes: BD70_RS26540 or WP_000487652.1
   MetaNetX MNXR3269

41. glycerol-3-phosphate acyltransferase (C14:0) (G3PAT140), EC 2.3.1.15
   Glycerol 3-phosphate + Myristoyl-ACP (n-C14:0ACP) => 1-tetradecanoyl-sn-glycerol 3-phosphate + acyl carrier protein  (cytosol)
   Genes: (BD70_RS27925 or WP_001473719.1) or (BD70_RS08585 and BD70_RS22200)
   MetaNetX MNXR69065

42. 1-tetradecanoyl-sn-glycerol 3-phosphate O-acyltransferase (n-C14:0) (AGPAT140), EC 2.3.1.51
   1-tetradecanoyl-sn-glycerol 3-phosphate + Myristoyl-ACP (n-C14:0ACP) => acyl carrier protein + 1,2-ditetradecanoyl-sn-glycerol 3-phosphate  (cytosol)
   Genes: BD70_RS21990 or WP_001412666.1 or WP_000965712.1
   MetaNetX MNXR81582

43. Lysophospholipase L1 (2-acylglycerophosphotidate, n-C14:0) (LPLIPAL1A140), EC 3.1.1.5
   1-tetradecanoyl-sn-glycerol 3-phosphate + Water => Glycerol 3-phosphate + proton + tetradecanoate (n-C14:0)  (cytosol)
   Genes: BD70_RS26540 or WP_000487652.1
   MetaNetX MNXR3270

44. glycerol-3-phosphate acyltransferase (C14:1) (G3PAT141), EC 2.3.1.15
   Glycerol 3-phosphate + cis-tetradec-7-enoyl-[acyl-carrier protein] (n-C14:1) => 1-tetradec-7-enoyl-sn-glycerol 3-phosphate + acyl carrier protein  (cytosol)
   Genes: (WP_001473719.1 or BD70_RS27925) or (BD70_RS08585 and BD70_RS22200)
   MetaNetX MNXR69066

45. 1-tetradec-7-enoyl-sn-glycerol 3-phosphate O-acyltransferase (n-C14:1) (AGPAT141), EC 2.3.1.51
   1-tetradec-7-enoyl-sn-glycerol 3-phosphate + cis-tetradec-7-enoyl-[acyl-carrier protein] (n-C14:1) => acyl carrier protein + 1,2-ditetradec-7-enoyl-sn-glycerol 3-phosphate  (cytosol)
   Genes: WP_000965712.1 or WP_001412666.1 or BD70_RS21990
   MetaNetX MNXR68313

46. CDP-diacylglycerol synthetase (n-C14:1) (DASYN141), EC 2.7.7.41
   CTP + proton + 1,2-ditetradec-7-enoyl-sn-glycerol 3-phosphate => CDP-1,2-ditetradec-7-enoylglycerol + Diphosphate  (cytosol)
   Genes: BD70_RS02265 or WP_000922446.1 or BD70_RS11460 or WP_000890958.1
   MetaNetX MNXR68649

47. CDP-Diacylglycerol pyrophostatase (n-C14:1) (CDAPPA141), EC 3.6.1.26
   CDP-1,2-ditetradec-7-enoylglycerol + Water => CMP + 2 proton + 1,2-ditetradec-7-enoyl-sn-glycerol 3-phosphate  (cytosol)
   Genes: WP_000708998.1 or BD70_RS27030
   MetaNetX MNXR68490

48. Phosphatidylglycerol synthase (n-C14:1) (PGSA141), EC 2.7.8.5
   CDP-1,2-ditetradec-7-enoylglycerol + Glycerol 3-phosphate => CMP + proton + Phosphatidylglycerophosphate (ditetradec-7-enoyl, n-C14:1)  (cytosol)
   Genes: BD70_RS11455 or WP_001160187.1 or BD70_RS14635
   MetaNetX MNXR69694

49. phosphatidylglycerol phosphate phosphatase (n-C14:1) (PGPP141), EC 3.1.3.27
   Water + Phosphatidylglycerophosphate (ditetradec-7-enoyl, n-C14:1) => Phosphatidylglycerol (ditetradec-7-enoyl, n-C14:1) + hydrogenphosphate  (cytosol)
   Genes: (WP_000154043.1 or BD70_RS03860) or (BD70_RS10895 or WP_001256538.1)
   MetaNetX MNXR94244

50. Phosphatidylserine syntase (n-C14:1) (PSSA141), EC 2.7.8.8
   CDP-1,2-ditetradec-7-enoylglycerol + L-serine => CMP + proton + phosphatidylserine (ditetradec-7-enoyl, n-C14:1)  (cytosol)
   Genes: BD70_RS19700
   MetaNetX MNXR69814

51. Phosphatidylserine decarboxylase (n-C14:1) (PSD141), EC 4.1.1.65
   proton + phosphatidylserine (ditetradec-7-enoyl, n-C14:1) => Carbon dioxide + phosphatidylethanolamine (ditetradec-7-enoyl, n-C14:1)  (cytosol)
   Genes: BD70_RS28555
   MetaNetX MNXR94266

52. Lysophospholipase L1 (2-acylglycerophosphotidate, n-C14:1) (LPLIPAL1A141), EC 3.1.1.5
   1-tetradec-7-enoyl-sn-glycerol 3-phosphate + Water => Glycerol 3-phosphate + proton + tetradecenoate (n-C14:1)  (cytosol)
   Genes: WP_000487652.1 or BD70_RS26540
   MetaNetX MNXR69333

53. glycerol-3-phosphate acyltransferase (C16:0) (G3PAT160), EC 2.3.1.15
   Glycerol 3-phosphate + Palmitoyl-ACP (n-C16:0ACP) => 1-hexadecanoyl-sn-glycerol 3-phosphate + acyl carrier protein  (cytosol)
   Genes: (WP_001473719.1 or BD70_RS27925) or (BD70_RS22200 and BD70_RS08585)
   MetaNetX MNXR69067

54. palmitoyl-1-acylglycerol-3-phosphate O-acyltransferase (ACOAAGPAT160), EC 2.3.1.51
   1-hexadecanoyl-sn-glycerol 3-phosphate + Palmitoyl-CoA (n-C16:0CoA) => Coenzyme A + 1,2-dihexadecanoyl-sn-glycerol 3-phosphate  (cytosol)
   Genes: WP_000965712.1 or WP_001412666.1 or BD70_RS21990
   MetaNetX MNXR94332

55. CDP-diacylglycerol synthetase (n-C16:0) (DASYN160), EC 2.7.7.41
   CTP + proton + 1,2-dihexadecanoyl-sn-glycerol 3-phosphate => CDP-1,2-dihexadecanoylglycerol + Diphosphate  (cytosol)
   Genes: WP_000922446.1 or BD70_RS02265 or BD70_RS11460 or WP_000890958.1
   MetaNetX MNXR82153

56. CDP-Diacylglycerol pyrophostatase (n-C16:0) (CDAPPA160), EC 3.6.1.26
   CDP-1,2-dihexadecanoylglycerol + Water => CMP + 2 proton + 1,2-dihexadecanoyl-sn-glycerol 3-phosphate  (cytosol)
   Genes: WP_000708998.1 or BD70_RS27030
   MetaNetX MNXR81885

57. Phosphatidylglycerol synthase (n-C16:0) (PGSA160), EC 2.7.8.5
   CDP-1,2-dihexadecanoylglycerol + Glycerol 3-phosphate => CMP + proton + Phosphatidylglycerophosphate (dihexadecanoyl, n-C16:0)  (cytosol)
   Genes: WP_001160187.1 or BD70_RS14635 or BD70_RS11455
   MetaNetX MNXR69695

58. phosphatidylglycerol phosphate phosphatase (n-C16:0) (PGPP160), EC 3.1.3.27
   Water + Phosphatidylglycerophosphate (dihexadecanoyl, n-C16:0) => Phosphatidylglycerol (dihexadecanoyl, n-C16:0) + hydrogenphosphate  (cytosol)
   Genes: (BD70_RS03860 or WP_000154043.1) or (BD70_RS10895 or WP_001256538.1)
   MetaNetX MNXR69683

59. Phosphatidylserine syntase (n-C16:0) (PSSA160), EC 2.7.8.8
   CDP-1,2-dihexadecanoylglycerol + L-serine => CMP + proton + phosphatidylserine (dihexadecanoyl, n-C16:0)  (cytosol)
   Genes: BD70_RS19700
   MetaNetX MNXR69815

60. Phosphatidylserine decarboxylase (n-C16:0) (PSD160), EC 4.1.1.65
   proton + phosphatidylserine (dihexadecanoyl, n-C16:0) => Carbon dioxide + phosphatidylethanolamine (dihexadecanoyl, n-C16:0)  (cytosol)
   Genes: BD70_RS28555
   MetaNetX MNXR69804

61. 1-hexadecanoyl-sn-glycerol 3-phosphate O-acyltransferase (n-C16:0) (AGPAT160), EC 2.3.1.51
   1-hexadecanoyl-sn-glycerol 3-phosphate + Palmitoyl-ACP (n-C16:0ACP) => acyl carrier protein + 1,2-dihexadecanoyl-sn-glycerol 3-phosphate  (cytosol)
   Genes: WP_000965712.1 or WP_001412666.1 or BD70_RS21990
   MetaNetX MNXR81583

62. Lysophospholipase L1 (2-acylglycerophosphotidate, n-C16:0) (LPLIPAL1A160), EC 3.1.1.5
   1-hexadecanoyl-sn-glycerol 3-phosphate + Water => Glycerol 3-phosphate + proton + Hexadecanoate (n-C16:0)  (cytosol)
   Genes: WP_000487652.1 or BD70_RS26540
   MetaNetX MNXR69334

63. glycerol-3-phosphate acyltransferase (C16:1) (G3PAT161), EC 2.3.1.15
   Glycerol 3-phosphate + cis-hexadec-9-enoyl-[acyl-carrier protein] (n-C16:1) => 1-hexadec-9-enoyl-sn-glycerol 3-phosphate + acyl carrier protein  (cytosol)
   Genes: (WP_001473719.1 or BD70_RS27925) or (BD70_RS08585 and BD70_RS22200)
   MetaNetX MNXR82925

64. 1-hexadec-7-enoyl-sn-glycerol 3-phosphate O-acyltransferase (n-C16:1) (AGPAT161), EC 2.3.1.51
   1-hexadec-9-enoyl-sn-glycerol 3-phosphate + cis-hexadec-9-enoyl-[acyl-carrier protein] (n-C16:1) => acyl carrier protein + 1,2-dihexadec-9-enoyl-sn-glycerol 3-phosphate  (cytosol)
   Genes: WP_000965712.1 or WP_001412666.1 or BD70_RS21990
   MetaNetX MNXR81585

65. CDP-diacylglycerol synthetase (n-C16:1) (DASYN161), EC 2.7.7.41
   CTP + proton + 1,2-dihexadec-9-enoyl-sn-glycerol 3-phosphate => CDP-1,2-dihexadec-9-enoylglycerol + Diphosphate  (cytosol)
   Genes: BD70_RS02265 or WP_000922446.1 or BD70_RS11460 or WP_000890958.1
   MetaNetX MNXR68652

66. CDP-Diacylglycerol pyrophostatase (n-C16:1) (CDAPPA161), EC 3.6.1.26
   CDP-1,2-dihexadec-9-enoylglycerol + Water => CMP + 2 proton + 1,2-dihexadec-9-enoyl-sn-glycerol 3-phosphate  (cytosol)
   Genes: BD70_RS27030 or WP_000708998.1
   MetaNetX MNXR68493

67. Phosphatidylglycerol synthase (n-C16:1) (PGSA161), EC 2.7.8.5
   CDP-1,2-dihexadec-9-enoylglycerol + Glycerol 3-phosphate => CMP + proton + Phosphatidylglycerophosphate (dihexadec-9-enoyl, n-C16:1)  (cytosol)
   Genes: BD70_RS11455 or WP_001160187.1 or BD70_RS14635
   MetaNetX MNXR69697

68. phosphatidylglycerol phosphate phosphatase (n-C16:1) (PGPP161), EC 3.1.3.27
   Water + Phosphatidylglycerophosphate (dihexadec-9-enoyl, n-C16:1) => Phosphatidylglycerol (dihexadec-9-enoyl, n-C16:1) + hydrogenphosphate  (cytosol)
   Genes: (WP_000154043.1 or BD70_RS03860) or (WP_001256538.1 or BD70_RS10895)
   MetaNetX MNXR69685

69. Phosphatidylserine syntase (n-C16:1) (PSSA161), EC 2.7.8.8
   CDP-1,2-dihexadec-9-enoylglycerol + L-serine => CMP + proton + phosphatidylserine (dihexadec-9-enoyl, n-C16:1)  (cytosol)
   Genes: BD70_RS19700
   MetaNetX MNXR69816

70. Phosphatidylserine decarboxylase (n-C16:1) (PSD161), EC 4.1.1.65
   proton + phosphatidylserine (dihexadec-9-enoyl, n-C16:1) => Carbon dioxide + phosphatidylethanolamine (dihexadec-9enoyl, n-C16:1)  (cytosol)
   Genes: BD70_RS28555
   MetaNetX MNXR84036

71. Lysophospholipase L1 (2-acylglycerophosphotidate, n-C16:1) (LPLIPAL1A161), EC 3.1.1.5
   1-hexadec-9-enoyl-sn-glycerol 3-phosphate + Water => Glycerol 3-phosphate + proton + Hexadecenoate (n-C16:1)  (cytosol)
   Genes: BD70_RS26540 or WP_000487652.1
   MetaNetX MNXR80380

72. glycerol-3-phosphate acyltransferase (C18:0) (G3PAT180), EC 2.3.1.15
   Glycerol 3-phosphate + Octadecanoyl-ACP (n-C18:0ACP) => 1-octadecanoyl-sn-glycerol 3-phosphate + acyl carrier protein  (cytosol)
   Genes: (WP_001473719.1 or BD70_RS27925) or (BD70_RS08585 and BD70_RS22200)
   MetaNetX MNXR82926

73. stearoyl-1-acylglycerol-3-phosphate O-acyltransferase (ACOAAGPAT180), EC 2.3.1.51
   1-octadecanoyl-sn-glycerol 3-phosphate + Stearoyl-CoA (n-C18:0CoA) => Coenzyme A + 1,2-dioctadecanoyl-sn-glycerol 3-phosphate  (cytosol)
   Genes: WP_000965712.1 or WP_001412666.1 or BD70_RS21990
   MetaNetX MNXR94334

74. CDP-diacylglycerol synthetase (n-C18:0) (DASYN180), EC 2.7.7.41
   CTP + proton + 1,2-dioctadecanoyl-sn-glycerol 3-phosphate => CDP-1,2-dioctadecanoylglycerol + Diphosphate  (cytosol)
   Genes: BD70_RS02265 or WP_000922446.1 or BD70_RS11460 or WP_000890958.1
   MetaNetX MNXR82154

75. CDP-Diacylglycerol pyrophostatase (n-C18:0) (CDAPPA180), EC 3.6.1.26
   CDP-1,2-dioctadecanoylglycerol + Water => CMP + 2 proton + 1,2-dioctadecanoyl-sn-glycerol 3-phosphate  (cytosol)
   Genes: BD70_RS27030 or WP_000708998.1
   MetaNetX MNXR81886

76. Phosphatidylglycerol synthase (n-C18:0) (PGSA180), EC 2.7.8.5
   CDP-1,2-dioctadecanoylglycerol + Glycerol 3-phosphate => CMP + proton + Phosphatidylglycerophosphate (dioctadecanoyl, n-C18:0)  (cytosol)
   Genes: BD70_RS11455 or WP_001160187.1 or BD70_RS14635
   MetaNetX MNXR69698

77. phosphatidylglycerol phosphate phosphatase (n-C18:0) (PGPP180), EC 3.1.3.27
   Water + Phosphatidylglycerophosphate (dioctadecanoyl, n-C18:0) => Phosphatidylglycerol (dioctadecanoyl, n-C18:0) + hydrogenphosphate  (cytosol)
   Genes: (WP_000154043.1 or BD70_RS03860) or (BD70_RS10895 or WP_001256538.1)
   MetaNetX MNXR69686

78. Phosphatidylserine syntase (n-C18:0) (PSSA180), EC 2.7.8.8
   CDP-1,2-dioctadecanoylglycerol + L-serine => CMP + proton + phosphatidylserine (dioctadecanoyl, n-C18:0)  (cytosol)
   Genes: BD70_RS19700
   MetaNetX MNXR69817

79. Phosphatidylserine decarboxylase (n-C18:0) (PSD180), EC 4.1.1.65
   proton + phosphatidylserine (dioctadecanoyl, n-C18:0) => Carbon dioxide + phosphatidylethanolamine (dioctadecanoyl, n-C18:0)  (cytosol)
   Genes: BD70_RS28555
   MetaNetX MNXR69806

80. 1-octadecanoyl-sn-glycerol 3-phosphate O-acyltransferase (n-C18:0) (AGPAT180), EC 2.3.1.51
   1-octadecanoyl-sn-glycerol 3-phosphate + Octadecanoyl-ACP (n-C18:0ACP) => acyl carrier protein + 1,2-dioctadecanoyl-sn-glycerol 3-phosphate  (cytosol)
   Genes: WP_000965712.1 or WP_001412666.1 or BD70_RS21990
   MetaNetX MNXR81586

81. Lysophospholipase L1 (2-acylglycerophosphotidate, n-C18:0) (LPLIPAL1A180), EC 3.1.1.5
   1-octadecanoyl-sn-glycerol 3-phosphate + Water => Glycerol 3-phosphate + proton + octadecanoate (n-C18:0)  (cytosol)
   Genes: WP_000487652.1 or BD70_RS26540
   MetaNetX MNXR69336

82. glycerol-3-phosphate acyltransferase (C18:1) (G3PAT181), EC 2.3.1.15
   Glycerol 3-phosphate + cis-octadec-11-enoyl-[acyl-carrier protein] (n-C18:1) => 1-octadec-11-enoyl-sn-glycerol 3-phosphate + acyl carrier protein  (cytosol)
   Genes: (BD70_RS27925 or WP_001473719.1) or (BD70_RS08585 and BD70_RS22200)
   MetaNetX MNXR82928

83. 1-octadec-7-enoyl-sn-glycerol 3-phosphate O-acyltransferase (n-C18:1) (AGPAT181), EC 2.3.1.51
   1-octadec-11-enoyl-sn-glycerol 3-phosphate + cis-octadec-11-enoyl-[acyl-carrier protein] (n-C18:1) => acyl carrier protein + 1,2-dioctadec-11-enoyl-sn-glycerol 3-phosphate  (cytosol)
   Genes: WP_000965712.1 or WP_001412666.1 or BD70_RS21990
   MetaNetX MNXR81588

84. CDP-diacylglycerol synthetase (n-C18:1) (DASYN181), EC 2.7.7.41
   CTP + proton + 1,2-dioctadec-11-enoyl-sn-glycerol 3-phosphate => CDP-1,2-dioctadec-11-enoylglycerol + Diphosphate  (cytosol)
   Genes: BD70_RS11460 or WP_000890958.1 or BD70_RS02265 or WP_000922446.1
   MetaNetX MNXR68654

85. CDP-Diacylglycerol pyrophostatase (n-C18:1) (CDAPPA181), EC 3.6.1.26
   CDP-1,2-dioctadec-11-enoylglycerol + Water => CMP + 2 proton + 1,2-dioctadec-11-enoyl-sn-glycerol 3-phosphate  (cytosol)
   Genes: WP_000708998.1 or BD70_RS27030
   MetaNetX MNXR68495

86. Phosphatidylglycerol synthase (n-C18:1) (PGSA181), EC 2.7.8.5
   CDP-1,2-dioctadec-11-enoylglycerol + Glycerol 3-phosphate => CMP + proton + Phosphatidylglycerophosphate (dioctadec-11-enoyl, n-C18:1)  (cytosol)
   Genes: WP_001160187.1 or BD70_RS14635 or BD70_RS11455
   MetaNetX MNXR69699

87. phosphatidylglycerol phosphate phosphatase (n-C18:1) (PGPP181), EC 3.1.3.27
   Water + Phosphatidylglycerophosphate (dioctadec-11-enoyl, n-C18:1) => Phosphatidylglycerol (dioctadec-11-enoyl, n-C18:1) + hydrogenphosphate  (cytosol)
   Genes: (WP_000154043.1 or BD70_RS03860) or (WP_001256538.1 or BD70_RS10895)
   MetaNetX MNXR69687

88. Phosphatidylserine syntase (n-C18:1) (PSSA181), EC 2.7.8.8
   CDP-1,2-dioctadec-11-enoylglycerol + L-serine => CMP + proton + phosphatidylserine (dioctadec-11-enoyl, n-C18:1)  (cytosol)
   Genes: BD70_RS19700
   MetaNetX MNXR69818

89. Phosphatidylserine decarboxylase (n-C18:1) (PSD181), EC 4.1.1.65
   proton + phosphatidylserine (dioctadec-11-enoyl, n-C18:1) => Carbon dioxide + phosphatidylethanolamine (dioctadec-11-enoyl, n-C18:1)  (cytosol)
   Genes: BD70_RS28555
   MetaNetX MNXR69807

90. Lysophospholipase L1 (2-acylglycerophosphotidate, n-C18:1) (LPLIPAL1A181), EC 3.1.1.5
   1-octadec-11-enoyl-sn-glycerol 3-phosphate + Water => Glycerol 3-phosphate + proton + octadecenoate (n-C18:1)  (cytosol)
   Genes: BD70_RS26540 or WP_000487652.1
   MetaNetX MNXR69337

91. anteisopentadecanoyl-glycerol-3-phosphate O-acyltransferase (G3PATAI15), EC 2.3.1.15
   fa4coa,Anteiso-C15:0 CoA Anteisopentadecanoyl-CoA + Glycerol 3-phosphate + proton => 1-anteisopentadecanoyl-sn-glycerol 3-phosphate (12-methyl-tetradecanoyl, anteiso-C15) + Coenzyme A  (cytosol)
   Genes: (BD70_RS27925 or WP_001473719.1) or (BD70_RS22200 and BD70_RS08585)
   MetaNetX MNXR28666

92. anteisopentadecanoyl-1-acylglycerol-3-phosphate O-acyltransferase (ACOAAGPATAI15), EC 2.3.1.51
   1-anteisopentadecanoyl-sn-glycerol 3-phosphate (12-methyl-tetradecanoyl, anteiso-C15) + fa4coa,Anteiso-C15:0 CoA Anteisopentadecanoyl-CoA => Coenzyme A + proton + 1,2-dianteisopentadecanoyl-sn-glycerol 3-phosphate (12-methyl-tetradecanoyl, anteiso-C15)  (cytosol)
   Genes: BD70_RS21990 or WP_000965712.1 or WP_001412666.1
   MetaNetX MNXR28675

93. anteisopentadecanoyl-phosphatidate cytidylyltransferase (DASYNAI15), EC 2.7.7.41
   CTP + proton + 1,2-dianteisopentadecanoyl-sn-glycerol 3-phosphate (12-methyl-tetradecanoyl, anteiso-C15) => CDP-1,2-dianteisopentadecanoylglycerol (12-methyl-tetradecanoyl, anteiso-C15) + Diphosphate  (cytosol)
   Genes: BD70_RS11460 or WP_000890958.1 or WP_000922446.1 or BD70_RS02265
   MetaNetX MNXR80505

94. anteisopentadecanoyl-CDPdiacylglycerolsn-glycerol-3-phosphate 3-phosphatidyltransferase (PGSAAI15), EC 2.7.8.5
   CDP-1,2-dianteisopentadecanoylglycerol (12-methyl-tetradecanoyl, anteiso-C15) + Glycerol 3-phosphate => CMP + proton + Phosphatidylglycerophosphate (12-methyl-tetradecanoyl, anteiso-C15)  (cytosol)
   Genes: BD70_RS11455 or BD70_RS14635 or WP_001160187.1
   MetaNetX MNXR28720

95. anteisopentadecanoyl-Phosphatidylglycerophosphate phosphohydrolase (PGPPAI15), EC 3.1.3.27
   Water + Phosphatidylglycerophosphate (12-methyl-tetradecanoyl, anteiso-C15) => Phosphatidylglycerol (12-methyl-tetradecanoyl, anteiso-C15) + hydrogenphosphate  (cytosol)
   Genes: (WP_000154043.1 or BD70_RS03860) or (BD70_RS10895 or WP_001256538.1)
   MetaNetX MNXR28726

96. anteisopentadecanoyl-CDPdiacylglycerol-serine O-phosphatidyltransferase (PSSAAI15), EC 2.7.8.8
   CDP-1,2-dianteisopentadecanoylglycerol (12-methyl-tetradecanoyl, anteiso-C15) + L-serine => CMP + proton + Phosphatidylserine (12-methyl-tetradecanoyl, anteiso-C15)  (cytosol)
   Genes: BD70_RS19700
   MetaNetX MNXR28687

97. anteisopentadecanoyl-phosphatidylserine decarboxylase (PSDAI15), EC 4.1.1.65
   proton + Phosphatidylserine (12-methyl-tetradecanoyl, anteiso-C15) => Carbon dioxide + Phosphatidylethanolamine (12-methyl-tetradecanoyl, anteiso-C15)  (cytosol)
   Genes: BD70_RS28555
   MetaNetX MNXR28693

98. anteisoheptadecanoyl-glycerol-3-phosphate O-acyltransferase (G3PATAI17), EC 2.3.1.15
   fa12coa,Anteiso-C17:0 CoA Anteisoheptadecanoyl-CoA + Glycerol 3-phosphate => 1-anteisoheptadecanoyl-sn-glycerol 3-phosphate (14-methyl-hexadecanoyl, anteiso-C17) + Coenzyme A  (cytosol)
   Genes: (BD70_RS27925 or WP_001473719.1) or (BD70_RS08585 and BD70_RS22200)
   MetaNetX MNXR28663

99. anteisoheptadecanoyl-1-acylglycerol-3-phosphate O-acyltransferase (ACOAAGPATAI17), EC 2.3.1.51
   1-anteisoheptadecanoyl-sn-glycerol 3-phosphate (14-methyl-hexadecanoyl, anteiso-C17) + fa12coa,Anteiso-C17:0 CoA Anteisoheptadecanoyl-CoA => Coenzyme A + 1,2-dianteisoheptadecanoyl-sn-glycerol 3-phosphate (14-methyl-hexadecanoyl, anteiso-C17)  (cytosol)
   Genes: BD70_RS21990 or WP_000965712.1 or WP_001412666.1
   MetaNetX MNXR28671

100. anteisoheptadecanoyl-phosphatidate cytidylyltransferase (DASYNAI17), EC 2.7.7.41
   CTP + proton + 1,2-dianteisoheptadecanoyl-sn-glycerol 3-phosphate (14-methyl-hexadecanoyl, anteiso-C17) => CDP-1,2-dianteisoheptadecanoylglycerol (14-methyl-hexadecanoyl, anteiso-C17) + Diphosphate  (cytosol)
   Genes: WP_000890958.1 or BD70_RS11460 or BD70_RS02265 or WP_000922446.1
   MetaNetX MNXR80502

101. anteisoheptadecanoyl-CDPdiacylglycerolsn-glycerol-3-phosphate 3-phosphatidyltransferase (PGSAAI17), EC 2.7.8.5
   CDP-1,2-dianteisoheptadecanoylglycerol (14-methyl-hexadecanoyl, anteiso-C17) + Glycerol 3-phosphate => CMP + proton + Phosphatidylglycerophosphate (14-methyl-hexadecanoyl, anteiso-C17)  (cytosol)
   Genes: WP_001160187.1 or BD70_RS14635 or BD70_RS11455
   MetaNetX MNXR28717

102. anteisoheptadecanoyl-Phosphatidylglycerophosphate phosphohydrolase (PGPPAI17), EC 3.1.3.27
   Water + Phosphatidylglycerophosphate (14-methyl-hexadecanoyl, anteiso-C17) => Phosphatidylglycerol (14-methyl-hexadecanoyl, anteiso-C17) + hydrogenphosphate  (cytosol)
   Genes: (WP_000154043.1 or BD70_RS03860) or (BD70_RS10895 or WP_001256538.1)
   MetaNetX MNXR28723

103. anteisoheptadecanoyl-CDPdiacylglycerol-serine O-phosphatidyltransferase (PSSAAI17), EC 2.7.8.8
   CDP-1,2-dianteisoheptadecanoylglycerol (14-methyl-hexadecanoyl, anteiso-C17) + L-serine => CMP + proton + Phosphatidylserine (14-methyl-hexadecanoyl, anteiso-C17)  (cytosol)
   Genes: BD70_RS19700
   MetaNetX MNXR28684

104. anteisoheptadecanoyl-phosphatidylserine decarboxylase (PSDAI17), EC 4.1.1.65
   proton + Phosphatidylserine (14-methyl-hexadecanoyl, anteiso-C17) => Carbon dioxide + Phosphatidylethanolamine (14-methyl-hexadecanoyl, anteiso-C17)  (cytosol)
   Genes: BD70_RS28555
   MetaNetX MNXR28690

105. isotetradecanoyl-glycerol-3-phosphate O-acyltransferase (G3PATI14), EC 2.3.1.15
   Glycerol 3-phosphate + proton + fa1coa,Iso-C14:0 CoA Isotetradecanoyl-CoA => 1-isotetradecanoyl-sn-glycerol 3-phosphate (12-methyl-tridecanoyl, iso-C14) + Coenzyme A  (cytosol)
   Genes: (WP_001473719.1 or BD70_RS27925) or (BD70_RS22200 and BD70_RS08585)
   MetaNetX MNXR28664